# Carbon metabolism - Prosthecochloris sp. SCSIO W1101
KEGG pathway prow01200
Organism: Prosthecochloris sp. SCSIO W1101 (Prokaryotes > Bacteria > Chlorobiota > Prosthecochloris)
Projected from a reference pathway through KEGG orthologs, so not all of it need apply to this organism.
Class: Pathway map

Carbon metabolism is the most basic aspect of life. This map presents an overall view of central carbon metabolism, where the number of carbons is shown for each compound denoted by a circle, excluding a cofactor (CoA, CoM, THF, or THMPT) that is replaced by an asterisk. The map contains carbon utilization pathways of glycolysis (map00010), pentose phosphate pathway (map00030), and citrate cycle (map00020), and six known carbon fixation pathways (map00710 and map00720) as well as some pathways of methane metabolism (map00680). The six carbon fixation pathways are: (1) reductive pentose phosphate cycle (Calvin cycle) in plants and cyanobacteria that perform oxygenic photosynthesis, (2) reductive citrate cycle in photosynthetic green sulfur bacteria and some chemolithoautotrophs, (3) 3-hydroxypropionate bi-cycle in photosynthetic green nonsulfur bacteria, two variants of 4-hydroxybutyrate pathways in Crenarchaeota called (4) hydroxypropionate-hydroxybutyrate cycle and (5) dicarboxylate-hydroxybutyrate cycle, and (6) reductive acetyl-CoA pathway in methanogenic bacteria.

Pentose phosphate pathway (Pentose phosphate cycle) (module M00004, complete in this genome)
1) beta-D-Glucose 6-phosphate => D-Glucono-1,5-lactone 6-phosphate. beta-D-Glucose 6-phosphate + NADP+ <=> D-Glucono-1,5-lactone 6-phosphate + NADPH + H+ (R02736, EC 1.1.1.363, 1.1.1.49). Catalysed by glucose-6-phosphate 1-dehydrogenase: zwf (OO006_11790). Alternatively: beta-D-Glucose 6-phosphate + NAD+ <=> D-Glucono-1,5-lactone 6-phosphate + NADH + H+ (R10907, EC 1.1.1.363). Catalysed by glucose-6-phosphate 1-dehydrogenase: zwf.
2) D-Glucono-1,5-lactone 6-phosphate => 6-Phospho-D-gluconate. D-Glucono-1,5-lactone 6-phosphate + H2O <=> 6-Phospho-D-gluconate (R02035, EC 3.1.1.31). Catalysed by 6-phosphogluconolactonase: pgl (OO006_02100).
3) 6-Phospho-D-gluconate => D-Ribulose 5-phosphate. 6-Phospho-D-gluconate + NADP+ <=> D-Ribulose 5-phosphate + CO2 + NADPH + H+ (R01528, EC 1.1.1.44). Catalysed by 6-phosphogluconate dehydrogenase: gnd (OO006_11795). Alternatively: 6-Phospho-D-gluconate + NAD+ <=> D-Ribulose 5-phosphate + CO2 + NADH + H+ (R10221, EC 1.1.1.343). Catalysed by 6-phosphogluconate dehydrogenase: gnd.
4) D-Ribulose 5-phosphate <=> D-Xylulose 5-phosphate (R01529, EC 5.1.3.1). Catalysed by ribulose-phosphate 3-epimerase: rpe (OO006_11165).
5) From the product of step 3: D-Ribulose 5-phosphate <=> D-Ribose 5-phosphate. D-Ribose 5-phosphate <=> D-Ribulose 5-phosphate (R01056, EC 5.3.1.6). Catalysed by ribose 5-phosphate isomerase B: rpiB (OO006_06080).
6) D-Ribose 5-phosphate + D-Xylulose 5-phosphate <=> Sedoheptulose 7-phosphate + D-Glyceraldehyde 3-phosphate. Sedoheptulose 7-phosphate + D-Glyceraldehyde 3-phosphate <=> D-Ribose 5-phosphate + D-Xylulose 5-phosphate (R01641, EC 2.2.1.1). Catalysed by transketolase: tkt (OO006_02105), OO006_05340, OO006_07850.
7) Sedoheptulose 7-phosphate + D-Glyceraldehyde 3-phosphate <=> D-Erythrose 4-phosphate + D-Fructose 6-phosphate (R08575, EC 2.2.1.2). Catalysed by transaldolase: fsa (OO006_13710).
8) D-Erythrose 4-phosphate + D-Xylulose 5-phosphate <=> D-Fructose 6-phosphate + D-Glyceraldehyde 3-phosphate. D-Fructose 6-phosphate + D-Glyceraldehyde 3-phosphate <=> D-Erythrose 4-phosphate + D-Xylulose 5-phosphate (R01067, EC 2.2.1.1). Catalysed by transketolase: tkt, OO006_05340, OO006_07850.
9) D-Fructose 6-phosphate <=> alpha-D-Glucose 6-phosphate. alpha-D-Glucose 6-phosphate <=> D-Fructose 6-phosphate (R13199, EC 5.3.1.9). Catalysed by glucose-6-phosphate isomerase: pgi (OO006_07645).
10) alpha-D-Glucose 6-phosphate <=> beta-D-Glucose 6-phosphate (R02739, EC 5.3.1.9). Catalysed by glucose-6-phosphate isomerase: pgi.

Citrate cycle (TCA cycle, Krebs cycle) (module M00009, complete in this genome)
1) Acetyl-CoA + Oxaloacetate <=> Citrate. Citrate + CoA <=> Acetyl-CoA + H2O + Oxaloacetate (R00351, EC 2.3.3.1). Catalysed by citrate synthase: OO006_02305.
2) Citrate => Isocitrate. Citrate <=> cis-Aconitate + H2O (R01325, EC 4.2.1.3). Catalysed by aconitate hydratase 2 / 2-methylisocitrate dehydratase: acnB (OO006_03415); aconitate hydratase A / 2-methylisocitrate dehydratase: acnA (OO006_13670). Then: Isocitrate <=> cis-Aconitate + H2O (R01900, EC 4.2.1.3). Catalysed by aconitate hydratase 2 / 2-methylisocitrate dehydratase: acnB; aconitate hydratase A / 2-methylisocitrate dehydratase: acnA. Alternatively: Citrate <=> Isocitrate (R01324, EC 4.2.1.3). Catalysed by aconitate hydratase 2 / 2-methylisocitrate dehydratase: acnB; aconitate hydratase A / 2-methylisocitrate dehydratase: acnA.
3) Isocitrate => 2-Oxoglutarate. Isocitrate + NADP+ <=> Oxalosuccinate + NADPH + H+ (R01899, EC 1.1.1.42). Catalysed by isocitrate dehydrogenase: OO006_10550. Then: Oxalosuccinate <=> 2-Oxoglutarate + CO2 (R00268, EC 1.1.1.42). Catalysed by isocitrate dehydrogenase: OO006_10550. Alternatively: Isocitrate + NADP+ <=> 2-Oxoglutarate + CO2 + NADPH + H+ (R00267, EC 1.1.1.42). Catalysed by isocitrate dehydrogenase: OO006_10550.
4) 2-Oxoglutarate + Enzyme N6-(lipoyl)lysine => [Dihydrolipoyllysine-residue succinyltransferase] S-succinyldihydrolipoyllysine. Reaction R00621 then R03316 or R01700. No gene is listed for this step.
5) [Dihydrolipoyllysine-residue succinyltransferase] S-succinyldihydrolipoyllysine => Succinyl-CoA + Enzyme N6-(dihydrolipoyl)lysine. Reaction R02570. No gene is listed for this step.
6) Enzyme N6-(dihydrolipoyl)lysine => Enzyme N6-(lipoyl)lysine. Enzyme N6-(dihydrolipoyl)lysine + NAD+ <=> Enzyme N6-(lipoyl)lysine + NADH + H+ (R07618, EC 1.8.1.4). Catalysed by dihydrolipoyl dehydrogenase: lpdA (OO006_08340).
  Alternative to steps 4-5: 2-Oxoglutarate <=> Succinyl-CoA. 2 Reduced ferredoxin + Succinyl-CoA + CO2 + 2 H+ <=> 2 Oxidized ferredoxin + 2-Oxoglutarate + CoA (R01197, EC 1.2.7.11, 1.2.7.3). Catalysed by 2-oxoglutarate/2-oxoacid ferredoxin oxidoreductase subunit alpha: OO006_08385, OO006_12710; 2-oxoglutarate/2-oxoacid ferredoxin oxidoreductase subunit beta: OO006_08380, OO006_12715.
7) Succinyl-CoA <=> Succinate. ATP + Succinate + CoA <=> ADP + Orthophosphate + Succinyl-CoA (R00405, EC 6.2.1.5). Catalysed by succinyl-CoA synthetase alpha subunit: sucD (OO006_11925); succinyl-CoA synthetase beta subunit: sucC (OO006_09730).
8) Succinate <=> Fumarate. Quinone + Succinate <=> Hydroquinone + Fumarate (R02164, EC 1.3.5.1). Catalysed by succinate dehydrogenase flavoprotein subunit: OO006_12995, sdhA (OO006_13830); succinate dehydrogenase iron-sulfur subunit: OO006_04135, OO006_12990; succinate dehydrogenase cytochrome b subunit: sdhC (OO006_13840); succinate dehydrogenase membrane anchor subunit: OO006_13835.
9) Fumarate <=> (S)-Malate. (S)-Malate <=> Fumarate + H2O (R01082, EC 4.2.1.2). Catalysed by fumarate hydratase, class II: fumC (OO006_05440).
10) (S)-Malate <=> Oxaloacetate. (S)-Malate + NAD+ <=> Oxaloacetate + NADH + H+ (R00342, EC 1.1.1.37). Catalysed by malate dehydrogenase: mdh (OO006_09395).

Glycine cleavage system (module M00621, complete in this genome)
1) Glycine + Lipoylprotein <=> [Protein]-S8-aminomethyldihydrolipoyllysine + CO2 (R03425, EC 1.4.4.2). Catalysed by glycine cleavage system P protein (glycine dehydrogenase) subunit 1: gcvPA (OO006_10875); glycine cleavage system P protein (glycine dehydrogenase) subunit 2: gcvPB (OO006_00840).
2) [Protein]-S8-aminomethyldihydrolipoyllysine + Tetrahydrofolate <=> Dihydrolipoylprotein + 5,10-Methylenetetrahydrofolate + Ammonia (R04125, EC 2.1.2.10). Catalysed by glycine cleavage system T protein (aminomethyltransferase): gcvT (OO006_02545).
3) Dihydrolipoylprotein => Lipoylprotein. Dihydrolipoylprotein + NAD+ <=> Lipoylprotein + NADH + H+ (R03815, EC 1.8.1.4). Catalysed by dihydrolipoyl dehydrogenase: lpdA.
4) From the substrate of step 2: Glycine + Tetrahydrofolate => Ammonia + 5,10-Methylenetetrahydrofolate. Glycine + Tetrahydrofolate + NAD+ <=> 5,10-Methylenetetrahydrofolate + Ammonia + CO2 + NADH + H+ (R01221, EC 1.4.1.27). Catalysed by glycine cleavage system P protein (glycine dehydrogenase) subunit 1: gcvPA; glycine cleavage system P protein (glycine dehydrogenase) subunit 2: gcvPB; dihydrolipoyl dehydrogenase: lpdA; glycine cleavage system T protein (aminomethyltransferase): gcvT; glycine cleavage system H protein: gcvH (OO006_10880).

Serine biosynthesis, glycerate-3P => serine (module M00020, complete in this genome)
1) 3-Phospho-D-glycerate => 3-Phosphonooxypyruvate. 3-Phospho-D-glycerate + NAD+ <=> 3-Phosphonooxypyruvate + NADH + H+ (R01513, EC 1.1.1.95). Catalysed by D-3-phosphoglycerate dehydrogenase / 2-oxoglutarate reductase: OO006_05150.
2) 3-Phosphonooxypyruvate => O-Phospho-L-serine. O-Phospho-L-serine + 2-Oxoglutarate <=> 3-Phosphonooxypyruvate + L-Glutamate (R04173, EC 2.6.1.52). Catalysed by phosphoserine aminotransferase: serC (OO006_05155), serC (OO006_05455).
3) O-Phospho-L-serine => L-Serine. O-Phospho-L-serine + H2O <=> L-Serine + Orthophosphate (R00582, EC 3.1.3.3). Catalysed by phosphoserine phosphatase: serB (OO006_12520).

Pyruvate oxidation, pyruvate => acetyl-CoA (module M00307, complete in this genome)
1) Pyruvate + Thiamin diphosphate => 2-(alpha-Hydroxyethyl)thiamine diphosphate. Reaction R00014. No gene is listed for this step.
2) 2-(alpha-Hydroxyethyl)thiamine diphosphate + Enzyme N6-(lipoyl)lysine => [Dihydrolipoyllysine-residue acetyltransferase] S-acetyldihydrolipoyllysine + Thiamin diphosphate. Reaction R03270. No gene is listed for this step.
3) [Dihydrolipoyllysine-residue acetyltransferase] S-acetyldihydrolipoyllysine => Acetyl-CoA + Enzyme N6-(dihydrolipoyl)lysine. Reaction R02569. No gene is listed for this step.
  Alternative to steps 1-3: Pyruvate => Acetyl-CoA. Pyruvate + CoA + NAD+ <=> Acetyl-CoA + CO2 + NADH + H+ (R00209, EC 1.2.1.104). Catalysed by dihydrolipoyl dehydrogenase: lpdA. Alternatively: 2 Reduced ferredoxin + Acetyl-CoA + CO2 + 2 H+ <=> 2 Oxidized ferredoxin + Pyruvate + CoA (R01196, EC 1.2.7.1, 1.2.7.11). Catalysed by 2-oxoglutarate/2-oxoacid ferredoxin oxidoreductase subunit alpha: OO006_08385, OO006_12710; 2-oxoglutarate/2-oxoacid ferredoxin oxidoreductase subunit beta: OO006_08380, OO006_12715; pyruvate-ferredoxin/flavodoxin oxidoreductase: nifJ (OO006_10890). Alternatively: Pyruvate + CoA + Oxidized flavodoxin <=> Acetyl-CoA + CO2 + Reduced flavodoxin (R10866, EC 1.2.8.1). Catalysed by pyruvate-ferredoxin/flavodoxin oxidoreductase: nifJ.
4) Enzyme N6-(dihydrolipoyl)lysine => Enzyme N6-(lipoyl)lysine. Reaction R07618 (lpdA), as in step 6 of module M00009.

Cysteine biosynthesis, serine => cysteine (module M00021, complete in this genome)
1) L-Serine => O-Acetyl-L-serine. L-Serine + Acetyl-CoA <=> O-Acetyl-L-serine + CoA (R00586, EC 2.3.1.30). Catalysed by serine O-acetyltransferase: cysE (OO006_09060), OO006_13445.
2) O-Acetyl-L-serine + Hydrogen sulfide => L-Cysteine. O-Acetyl-L-serine + Hydrogen sulfide <=> L-Cysteine + Acetate (R00897, EC 2.5.1.47). Catalysed by cysteine synthase: cysK (OO006_01750), cysK (OO006_09805).

Reductive pentose phosphate cycle (Calvin cycle) (module M00165, partly present)
1) CO2 + D-Ribulose 1,5-bisphosphate => 3-Phospho-D-glycerate. D-Ribulose 1,5-bisphosphate + CO2 + H2O <=> 2 3-Phospho-D-glycerate (R00024, EC 4.1.1.39). Catalysed by ribulose-bisphosphate carboxylase large chain: OO006_02610.
2) 3-Phospho-D-glycerate <=> 3-Phospho-D-glyceroyl phosphate. ATP + 3-Phospho-D-glycerate <=> ADP + 3-Phospho-D-glyceroyl phosphate (R01512, EC 2.7.2.3). Catalysed by phosphoglycerate kinase: OO006_13935.
3) 3-Phospho-D-glyceroyl phosphate <=> D-Glyceraldehyde 3-phosphate. D-Glyceraldehyde 3-phosphate + Orthophosphate + NAD+ <=> 3-Phospho-D-glyceroyl phosphate + NADH + H+ (R01061, EC 1.2.1.12). Catalysed by glyceraldehyde 3-phosphate dehydrogenase (phosphorylating): gap (OO006_09275).
4) D-Glyceraldehyde 3-phosphate <=> Glycerone phosphate (R01015, EC 5.3.1.1). Catalysed by triosephosphate isomerase (TIM): tpiA (OO006_09120).
5) D-Glyceraldehyde 3-phosphate + Glycerone phosphate <=> D-Fructose 1,6-bisphosphate. D-Fructose 1,6-bisphosphate <=> Glycerone phosphate + D-Glyceraldehyde 3-phosphate (R01068, EC 4.1.2.13). Catalysed by fructose-bisphosphate aldolase, class II: OO006_06095.
6) D-Fructose 1,6-bisphosphate => D-Fructose 6-phosphate. D-Fructose 1,6-bisphosphate + H2O <=> D-Fructose 6-phosphate + Orthophosphate (R00762, EC 3.1.3.11). Catalysed by fructose-1,6-bisphosphatase I: fbp (OO006_03555).
7) D-Fructose 6-phosphate + D-Glyceraldehyde 3-phosphate <=> D-Erythrose 4-phosphate + D-Xylulose 5-phosphate. Reaction R01067 (tkt, OO006_05340, OO006_07850), as in step 8 of module M00004.
8) D-Erythrose 4-phosphate + Glycerone phosphate => Sedoheptulose 1,7-bisphosphate. Sedoheptulose 1,7-bisphosphate <=> Glycerone phosphate + D-Erythrose 4-phosphate (R01829, EC 4.1.2.13). Catalysed by fructose-bisphosphate aldolase, class II: OO006_06095.
9) From the product of step 7: D-Erythrose 4-phosphate + D-Fructose 6-phosphate <=> Sedoheptulose 7-phosphate + D-Glyceraldehyde 3-phosphate. Reaction R08575 (fsa), as in step 7 of module M00004.
10) From the product of step 8: Sedoheptulose 1,7-bisphosphate => Sedoheptulose 7-phosphate. Reaction R01845. No gene is listed for this step.
11) Sedoheptulose 7-phosphate + D-Glyceraldehyde 3-phosphate <=> D-Ribose 5-phosphate + D-Xylulose 5-phosphate. Reaction R01641 (tkt, OO006_05340, OO006_07850), as in step 6 of module M00004.
12) D-Ribose 5-phosphate <=> D-Ribulose 5-phosphate. Reaction R01056 (rpiB), as in step 5 of module M00004.
13) From the product of step 11: D-Xylulose 5-phosphate <=> D-Ribulose 5-phosphate. Reaction R01529 (rpe), as in step 4 of module M00004.
14) D-Ribulose 5-phosphate => D-Ribulose 1,5-bisphosphate. Reaction R01523. No gene is listed for this step.

Reductive citrate cycle (Arnon-Buchanan cycle) (module M00173, partly present)
1) Acetyl-CoA <=> Pyruvate. Reaction R01196 (OO006_08385, OO006_12710, OO006_08380, OO006_12715, nifJ), as in the alternative to steps 1-3 of module M00307. Alternatively: Reaction R10866 (nifJ), as in the alternative to steps 1-3 of module M00307.
2) Pyruvate => Phosphoenolpyruvate. ATP + Pyruvate + Orthophosphate <=> AMP + Phosphoenolpyruvate + Diphosphate (R00206, EC 2.7.9.1). Catalysed by pyruvate, orthophosphate dikinase: ppdK (OO006_11275).
3) Phosphoenolpyruvate => Oxaloacetate. Reaction R00345. No gene is listed for this step.
  Alternative to steps 2-3: Pyruvate => Oxaloacetate. ATP + Pyruvate + HCO3- <=> ADP + Orthophosphate + Oxaloacetate (R00344, EC 6.4.1.1). Catalysed by pyruvate carboxylase subunit B: OO006_05510.
4) Oxaloacetate <=> (S)-Malate. Reaction R00342 (mdh), as in step 10 of module M00009.
5) (S)-Malate <=> Fumarate. Reaction R01082 (fumC), as in step 9 of module M00009.
6) Fumarate <=> Succinate. Reaction R02164 (OO006_12995, sdhA, OO006_04135, OO006_12990, sdhC, OO006_13835), as in step 8 of module M00009.
7) Succinate <=> Succinyl-CoA. Reaction R00405 (sucD, sucC), as in step 7 of module M00009.
8) Succinyl-CoA <=> 2-Oxoglutarate. Reaction R01197 (OO006_08385, OO006_12710, OO006_08380, OO006_12715), as in the alternative to steps 4-5 of module M00009.
9) 2-Oxoglutarate <=> Isocitrate. Reaction R00267 (OO006_10550), as in step 3 of module M00009.
10) Isocitrate => cis-Aconitate. Reaction R01900 (acnB, acnA), as in step 2 of module M00009.
11) cis-Aconitate => Citrate. Reaction R01325 (acnB, acnA), as in step 2 of module M00009.
12) Citrate => (3S)-Citryl-CoA. Reaction R01322. No gene is listed for this step.
13) (3S)-Citryl-CoA => Oxaloacetate + Acetyl-CoA. Reaction R00354. No gene is listed for this step.
  Alternative to steps 12-13: Citrate <=> Acetyl-CoA. ATP + Citrate + CoA <=> ADP + Orthophosphate + Acetyl-CoA + Oxaloacetate (R00352, EC 2.3.3.8). Catalysed by ATP-citrate lyase alpha-subunit: OO006_06235; ATP-citrate lyase beta-subunit: OO006_06230.

Glycolysis (Embden-Meyerhof pathway), glucose => pyruvate (module M00001, partly present)
1) alpha-D-Glucose => alpha-D-Glucose 6-phosphate. ATP + alpha-D-Glucose <=> ADP + alpha-D-Glucose 6-phosphate (R01786, EC 2.7.1.2). Catalysed by glucokinase: OO006_01705.
2) alpha-D-Glucose 6-phosphate <=> D-Fructose 6-phosphate. Reaction R13199 (pgi), as in step 9 of module M00004.
3) D-Fructose 6-phosphate => D-Fructose 1,6-bisphosphate. ATP + D-Fructose 6-phosphate <=> ADP + D-Fructose 1,6-bisphosphate (R00756, EC 2.7.1.11). Catalysed by 6-phosphofructokinase 1: OO006_06040, OO006_10775.
4) D-Fructose 1,6-bisphosphate <=> Glycerone phosphate + D-Glyceraldehyde 3-phosphate. Reaction R01068 (OO006_06095), as in step 5 of module M00165.
5) Glycerone phosphate <=> D-Glyceraldehyde 3-phosphate. Reaction R01015 (tpiA), as in step 4 of module M00165.
6) D-Glyceraldehyde 3-phosphate <=> 3-Phospho-D-glyceroyl phosphate. Reaction R01061 (gap), as in step 3 of module M00165.
7) 3-Phospho-D-glyceroyl phosphate <=> 3-Phospho-D-glycerate. Reaction R01512 (OO006_13935), as in step 2 of module M00165.
8) 3-Phospho-D-glycerate <=> 2-Phospho-D-glycerate. 2-Phospho-D-glycerate <=> 3-Phospho-D-glycerate (R01518, EC 5.4.2.11). Catalysed by 2,3-bisphosphoglycerate-dependent phosphoglycerate mutase: gpmA (OO006_09710).
9) 2-Phospho-D-glycerate <=> Phosphoenolpyruvate. 2-Phospho-D-glycerate <=> Phosphoenolpyruvate + H2O (R00658, EC 4.2.1.11). Catalysed by enolase 1/2/3: eno (OO006_12820).
10) Phosphoenolpyruvate => Pyruvate. Reaction R00200. No gene is listed for this step.

Propanoyl-CoA metabolism, propanoyl-CoA => succinyl-CoA (module M00741, partly present)
1) Propanoyl-CoA => (S)-Methylmalonyl-CoA. Reaction R01859. No gene is listed for this step.
2) (S)-Methylmalonyl-CoA => (R)-Methylmalonyl-CoA. (R)-Methylmalonyl-CoA <=> (S)-Methylmalonyl-CoA (R02765, EC 5.1.99.1). Catalysed by methylmalonyl-CoA/ethylmalonyl-CoA epimerase: mce (OO006_05320).
3) (R)-Methylmalonyl-CoA <=> Succinyl-CoA (R00833, EC 5.4.99.2). Catalysed by methylmalonyl-CoA mutase: scpA (OO006_05305).

Further reactions
  Acetyl-CoA => Malonyl-CoA. ATP + Acetyl-CoA + HCO3- <=> ADP + Orthophosphate + Malonyl-CoA (R00742, EC 6.4.1.2). Catalysed by acetyl-CoA carboxylase, biotin carboxylase subunit: accC (OO006_12740); acetyl-CoA carboxylase carboxyl transferase subunit alpha: OO006_12720; acetyl-CoA carboxylase carboxyl transferase subunit beta: accD (OO006_02455); acetyl-CoA carboxylase biotin carboxyl carrier protein: accB (OO006_12735).
  (2S)-Ethylmalonyl-CoA <=> (2R)-Ethylmalonyl-CoA (R09979, EC 5.1.99.1). Catalysed by methylmalonyl-CoA/ethylmalonyl-CoA epimerase: mce.
  D-Ribulose 1,5-bisphosphate => 2-Phosphoglycolate + 3-Phospho-D-glycerate. D-Ribulose 1,5-bisphosphate + Oxygen <=> 3-Phospho-D-glycerate + 2-Phosphoglycolate (R03140, EC 4.1.1.39). Catalysed by ribulose-bisphosphate carboxylase large chain: OO006_02610.
  Glycine => L-Serine. 5,10-Methylenetetrahydrofolate + Glycine + H2O <=> Tetrahydrofolate + L-Serine (R00945, EC 2.1.2.1). Catalysed by glycine hydroxymethyltransferase: OO006_09860.
  Acetate <=> Acetyl phosphate. ATP + Acetate <=> ADP + Acetyl phosphate (R00315, EC 2.7.2.1). Catalysed by acetate kinase: OO006_03865.
  Acetate => Acetyl-CoA. ATP + Acetate + CoA <=> AMP + Diphosphate + Acetyl-CoA (R00235, EC 6.2.1.1). Catalysed by acetyl-CoA synthetase: acs (OO006_11085).
  CO2 <=> CO. CO + H2O + 2 Oxidized ferredoxin <=> CO2 + 2 Reduced ferredoxin + 2 H+ (R07157, EC 1.2.7.4). Catalysed by anaerobic carbon-monoxide dehydrogenase catalytic subunit: OO006_00250.
  10-Formyltetrahydrofolate => 5,10-Methenyltetrahydrofolate. 5,10-Methenyltetrahydrofolate + H2O <=> 10-Formyltetrahydrofolate + H+ (R01655, EC 3.5.4.9). Catalysed by methylenetetrahydrofolate dehydrogenase (NADP+) / methenyltetrahydrofolate cyclohydrolase: folD (OO006_06755).
  5,10-Methenyltetrahydrofolate => 5,10-Methylenetetrahydrofolate. 5,10-Methylenetetrahydrofolate + NADP+ <=> 5,10-Methenyltetrahydrofolate + NADPH (R01220, EC 1.5.1.5). Catalysed by methylenetetrahydrofolate dehydrogenase (NADP+) / methenyltetrahydrofolate cyclohydrolase: folD.
  5,10-Methylenetetrahydrofolate => 5-Methyltetrahydrofolate. 5-Methyltetrahydrofolate + NAD+ <=> 5,10-Methylenetetrahydrofolate + NADH + H+ (R07168, EC 1.5.1.54). Catalysed by methylenetetrahydrofolate reductase (NADH): metF (OO006_08655).
  D-Ribose 5-phosphate <=> 5-Phospho-alpha-D-ribose 1-diphosphate. ATP + D-Ribose 5-phosphate <=> AMP + 5-Phospho-alpha-D-ribose 1-diphosphate (R01049, EC 2.7.6.1). Catalysed by ribose-phosphate pyrophosphokinase: OO006_08605.
  (Z)-But-2-ene-1,2,3-tricarboxylate <=> (2S,3R)-3-Hydroxybutane-1,2,3-tricarboxylate. (2S,3R)-3-Hydroxybutane-1,2,3-tricarboxylate <=> (Z)-But-2-ene-1,2,3-tricarboxylate + H2O (R04425, EC 4.2.1.99). Catalysed by aconitate hydratase 2 / 2-methylisocitrate dehydratase: acnB; aconitate hydratase A / 2-methylisocitrate dehydratase: acnA.
  2-Oxoglutarate => Succinyl-CoA. 2-Oxoglutarate + CoA + NAD+ <=> Succinyl-CoA + CO2 + NADH + H+ (R08549, EC 1.2.1.105). Catalysed by dihydrolipoyl dehydrogenase: lpdA.
  alpha-D-Glucose 6-phosphate <=> beta-D-Fructose 6-phosphate (R02740, EC 5.3.1.9). Catalysed by glucose-6-phosphate isomerase: pgi.

Modules complete in this genome
  Serine biosynthesis, glycerate-3P => serine (M00020)
  Cysteine biosynthesis, serine => cysteine (M00021)
  Citrate cycle, first carbon oxidation, oxaloacetate => 2-oxoglutarate (M00010)
  Citrate cycle, second carbon oxidation, 2-oxoglutarate => oxaloacetate (M00011)
  Pentose phosphate pathway (Pentose phosphate cycle) (M00004)
  PRPP biosynthesis, ribose-5P => PRPP (M00005)
  Pentose phosphate pathway, oxidative phase, glucose-6P => ribulose-5P (M00006)
  Pentose phosphate pathway, non-oxidative phase, fructose-6P => ribose-5P (M00007)
  Citrate cycle (TCA cycle, Krebs cycle) (M00009)
  Glycine cleavage system (M00621)
  Pyruvate oxidation, pyruvate => acetyl-CoA (M00307)
